# Starch and sucrose metabolism - Streptococcus agalactiae 2603 (serotype V)
KEGG pathway sag00500
Organism: Streptococcus agalactiae 2603 (serotype V) (Prokaryotes > Bacteria > Bacilli > Streptococcus)
Genes are placed on KEGG's reference pathway by orthology. The organism may not use every step.
Class: Metabolism > Carbohydrate metabolism

[Glycogen biosynthesis, glucose-1P => glycogen/starch (module M00854, complete in this genome)]
1. D-Glucose 1-phosphate => UDP-glucose. UTP + D-Glucose 1-phosphate <=> Diphosphate + UDP-glucose (R00289, EC 2.7.7.9). Catalysed by UTP--glucose-1-phosphate uridylyltransferase: galU (SAG0406).
2. UDP-glucose => Amylose. Reaction R00292. No gene is listed for this step.
3. From the substrate of step 1: D-Glucose 1-phosphate => ADP-glucose. ATP + D-Glucose 1-phosphate <=> Diphosphate + ADP-glucose (R00948, EC 2.7.7.27). Catalysed by glucose-1-phosphate adenylyltransferase: glgC (SAG0854).
4. ADP-glucose => Amylose. ADP-glucose + Amylose <=> ADP + Amylose (R02421, EC 2.4.1.21). Catalysed by starch synthase: glgA (SAG0856).
5. Amylose <=> Starch (R02110, EC 2.4.1.18). Catalysed by 1,4-alpha-glucan branching enzyme: glgB (SAG0853).

[Glycogen degradation, glycogen => glucose-6P (module M00855, complete in this genome)]
1. Starch => D-Glucose 1-phosphate. Starch + Orthophosphate <=> Amylose + D-Glucose 1-phosphate (R02111, EC 2.4.1.1). Catalysed by glycogen phosphorylase: glgP (SAG1438); 4-alpha-glucanotransferase: malQ (SAG1439); pullulanase: SAG0852.
2. D-Glucose 1-phosphate <=> D-Glucose 6-phosphate (R08639, EC 5.4.2.2). Catalysed by phosphoglucomutase: pgm (SAG1066).

[Further reactions]
- D-Glucose => D-Glucose 6-phosphate. ATP + D-Glucose <=> ADP + D-Glucose 6-phosphate (R00299, EC 2.7.1.2). Catalysed by glucokinase: glk (SAG0471).
- D-Glucose 6-phosphate <=> D-Fructose 6-phosphate (R00771, EC 5.3.1.9). Catalysed by glucose-6-phosphate isomerase: pgi (SAG0402).
- alpha,alpha'-Trehalose 6-phosphate => D-Glucose + D-Glucose 6-phosphate. H2O + alpha,alpha'-Trehalose 6-phosphate <=> D-Glucose + D-Glucose 6-phosphate (R00837, EC 3.2.1.93). Catalysed by trehalose-6-phosphate hydrolase: SAG0193.
- alpha,alpha-Trehalose => alpha,alpha'-Trehalose 6-phosphate. alpha,alpha-Trehalose + Protein N(pi)-phospho-L-histidine <=> alpha,alpha'-Trehalose 6-phosphate + Protein histidine (R02780, EC 2.7.1.201). Catalysed by trehalose PTS system EIIBC or EIIBCA component: SAG0192.
- Cellobiose => 6-Phospho-beta-D-glucosyl-(1,4)-D-glucose. Protein N(pi)-phospho-L-histidine + Cellobiose <=> Protein histidine + 6-Phospho-beta-D-glucosyl-(1,4)-D-glucose (R11172, EC 2.7.1.205). Catalysed by cellobiose PTS system EIIA component: celC (SAG0328); cellobiose PTS system EIIB component: SAG0329; cellobiose PTS system EIIC component: celB (SAG0330), SAG1561.
- 6-Phospho-beta-D-glucosyl-(1,4)-D-glucose => D-Glucose 6-phosphate + D-Glucose. 6-Phospho-beta-D-glucosyl-(1,4)-D-glucose + H2O <=> D-Glucose + D-Glucose 6-phosphate (R00839, EC 3.2.1.86). Catalysed by 6-phospho-beta-glucosidase: ascB (SAG1103), bglA (SAG0791).
- Starch <=> Dextrin + Maltose (R02112, EC 3.2.1.1). Catalysed by alpha-amylase: SAG0708.
- Maltose => Maltose 6'-phosphate. Protein N(pi)-phospho-L-histidine + Maltose <=> Protein histidine + Maltose 6'-phosphate (R04111, EC 2.7.1.208). Catalysed by maltose PTS system EIICB or EIICBA component: SAG1959.
- Maltose 6'-phosphate => Maltose. Maltose 6'-phosphate + H2O <=> Maltose + Orthophosphate (R10486, EC 3.1.3.90). Catalysed by maltose 6'-phosphate phosphatase: SAG1958.
- Maltose => D-Glucose + Amylose. Amylose + n D-Glucose <=> n Maltose (R05196, EC 2.4.1.25). Catalysed by 4-alpha-glucanotransferase: malQ.
- Maltodextrin => Maltose. Maltodextrin + H2O <=> Maltose (R11262, EC 3.2.1.1). Catalysed by alpha-amylase: SAG0708.
- Sucrose => D-Glucose + D-Fructose. Sucrose + H2O <=> D-Fructose + D-Glucose (R00801, EC 3.2.1.26). Catalysed by beta-fructofuranosidase: scrB (SAG1691).
- D-Fructose => D-Fructose 6-phosphate. ATP + D-Fructose <=> ADP + D-Fructose 6-phosphate (R00760, EC 2.7.1.4). Catalysed by fructokinase: scrK (SAG1689).
- Sucrose => Sucrose 6-phosphate. Sucrose + Protein N(pi)-phospho-L-histidine <=> Sucrose 6-phosphate + Protein histidine (R00811, EC 2.7.1.211). Catalysed by sucrose PTS system EIIBCA or EIIBC component: SAG1690.
- Sucrose 6-phosphate => D-Fructose + D-Glucose 6-phosphate. Sucrose 6-phosphate + H2O <=> D-Fructose + D-Glucose 6-phosphate (R03921, EC 3.2.1.26). Catalysed by beta-fructofuranosidase: scrB.

[Modules complete in this genome]
- Glycogen degradation, glycogen => glucose-6P (M00855)
- Glycogen biosynthesis, glucose-1P => glycogen/starch (M00854)
